Lactobacillus sp. ASF360 (Tjmoutinho/Lactobacillus): Glutathione metabolism
Organism: Lactobacillus sp. ASF360
3 reactions and 3 genes.
The model file names no subsystems; reactions are grouped by the subsystem or pathway that their identifiers have in BiGG, VMH, KEGG or MetaCyc, so a group may be only a fragment of its pathway.

1. L-cysteinylglycine dipeptidase (rxn00650_c), EC 3.4.11.1, 3.4.11.2, 3.4.11.23
   H2O + Cys-Gly <=> Glycine + L-Cysteine  (cytosol)
   Genes: 97137_._3_._peg_._1556 or 97137_._3_._peg_._1438

2. glutathione gamma-glutamylaminopeptidase (rxn00350_c), EC 2.3.2.2, 3.4.19.13
   L-Glutamate + Cys-Gly => H2O + GSH  (cytosol)

3. Thiosulfate:thiol sulfurtransferase (rxn06060_c), EC 2.8.1.3
   2 GSH + H2S2O3 <=> H+ + Sulfite + Oxidized glutathione + H2S  (cytosol)
   Genes: 97137_._3_._peg_._1671